AGORA2 Clostridium sp HGF2: Fatty acid oxidation
Organism: Clostridium sp HGF2
8 reactions and 5 genes.

- Acetyl-CoA + Butanoyl-CoA ⇌ 3-Oxohexanoyl-CoA + CoA in the cytosol. acetyl-CoA C-acyltransferase (butanoyl-CoA) (r) (EC 2.3.1.16), encoded by (HMPREF9406_RS03150 or HMPREF9406_RS03145) or (HMPREF9406_RS03145 or HMPREF9406_RS03150).
- Acetyl-CoA + Hexanoyl-CoA (n-C6:0CoA) ⇌ 3-Oxooctanoyl-CoA + CoA in the cytosol. acetyl-CoA C-acyltransferase (hexanoyl-CoA) (r) (EC 2.3.1.16), encoded by HMPREF9406_RS03150 or HMPREF9406_RS03145.
- Acetyl-CoA + Octanoyl-CoA (n-C8:0CoA) ⇌ 3-Oxodecanoyl-CoA + CoA in the cytosol. acetyl-CoA C-acyltransferase (octanoyl-CoA) (r) (EC 2.3.1.16), encoded by HMPREF9406_RS03145 or HMPREF9406_RS03150.
- Acetyl-CoA + Decanoyl-CoA (n-C10:0CoA) ⇌ 3-Oxododecanoyl-CoA + CoA in the cytosol. acetyl-CoA C-acyltransferase (decanoyl-CoA) (r) (EC 2.3.1.16), encoded by HMPREF9406_RS03145 or HMPREF9406_RS03150.
- Acetyl-CoA + Dodecanoyl-CoA (n-C12:0CoA) ⇌ 3-Oxotetradecanoyl-CoA + CoA in the cytosol. acetyl-CoA C-acyltransferase (dodecanoyl-CoA) (r) (EC 2.3.1.16), encoded by HMPREF9406_RS03145 or HMPREF9406_RS03150.
- Acetyl-CoA + Tetradecanoyl-CoA (n-C14:0CoA) ⇌ 3-oxopalmitoyl-CoA(4-) + CoA in the cytosol. acetyl-CoA C-acyltransferase (tetradecanoyl-CoA) (r) (EC 2.3.1.16), encoded by HMPREF9406_RS03150 or HMPREF9406_RS03145.
- acyl carrier protein + Acetyl-CoA ⇌ Acetyl-ACP + CoA in the cytosol. Acetyl Coenzyme A Acp Transacylase (EC 2.3.1.38), encoded by HMPREF9406_RS13595 and HMPREF9406_RS13570.
- acyl carrier protein + Malonyl-CoA ⇌ CoA + Malonyl-[acyl-carrier protein] in the cytosol. Malonyl Coenzyme A-Acp Transacylase (EC 2.3.1.85), encoded by HMPREF9406_RS13580.

Genes: HMPREF9406_RS03150, HMPREF9406_RS03145, HMPREF9406_RS13595, HMPREF9406_RS13570, HMPREF9406_RS13580